One subsystem of Path2Models BMID000000141194, a genome-scale metabolic model of Chlamydia trachomatis serovar L2 (strain 434/Bu / ATCC VR-902B): 4 reactions and 2 genes.
The model assigns no subsystems; reactions are grouped by the KEGG pathway of their KEGG reaction, so a group may be only a fragment of its pathway. Arrows are two-way because the pipeline did not curate directions.

1. L-tyrosine:2-oxoglutarate aminotransferase, EC 2.6.1.1, 2.6.1.5, 2.6.1.57, 2.6.1.9
   2-oxoglutarate + L-tyrosine zwitterion ⇌ 3-(4-hydroxyphenyl)pyruvate + L-glutamate  (intracellular)
   Genes: CTL0005

2. L-Tyrosine:oxygen oxidoreductase (deaminating), EC 1.4.3.2
   H(+) + H2O + dioxygen + L-tyrosine zwitterion ⇌ H(+) + NH4(+) + 3-(4-hydroxyphenyl)pyruvate + hydrogen peroxide  (intracellular)
   Genes: CTL0005

3. L-tyrosine:pyruvate aminotransferase, EC 2.6.1.58
   pyruvate + L-tyrosine zwitterion ⇌ 3-(4-hydroxyphenyl)pyruvate + L-alanine zwitterion  (intracellular)
   Genes: CTL0005

4. R03943, EC 2.1.1.-
   H(+) + S-adenosyl-L-homocysteine + Hordenine ⇌ S-adenosyl-L-methionine + N-methyltyraminium  (intracellular)
   Genes: CTL0111

Subsystem: Tyrosine metabolism